Subdoligranulum_variabile (ChildrenGutMicrobialGEMs): genome-scale metabolic model of Subdoligranulum variabile

The model has 1055 reactions, 990 metabolites and 0 genes. Metabolites by compartment: cytosol 894, extracellular 96.

Subsystems (reactions, genes):
- Reactions with no subsystem: 463, 0
- Exchange and demand reactions: 102, 0
- Pyrimidine metabolism: 46, 0
- Porphyrin and chlorophyll metabolism: 37, 0
- Purine metabolism: 37, 0
- Fatty acid biosynthesis: 18, 0
- Glycine, serine and threonine metabolism: 15, 0
- Arginine and proline metabolism: 15, 0
- Glycolysis / Gluconeogenesis: 15, 0
- Pentose phosphate pathway: 14, 0
- Cysteine and methionine metabolism: 13, 0
- Pantothenate and CoA biosynthesis: 13, 0
- Pentose and glucuronate interconversions: 12, 0
- Amino sugar and nucleotide sugar metabolism: 12, 0
- Fatty acid elongation: 12, 0
- Alanine, aspartate and glutamate metabolism: 11, 0
- Histidine metabolism: 11, 0
- Galactose metabolism: 10, 0
- Terpenoid backbone biosynthesis: 10, 0
- Phenylalanine, tyrosine and tryptophan biosynthesis: 10, 0
- Ubiquinone and other terpenoid-quinone biosynthesis: 10, 0
- Valine, leucine and isoleucine biosynthesis: 9, 0
- Nicotinate and nicotinamide metabolism: 9, 0
- Riboflavin metabolism: 9, 0
- Glyoxylate and dicarboxylate metabolism: 9, 0
- Starch and sucrose metabolism: 8, 0
- Fructose and mannose metabolism: 8, 0
- Pyruvate metabolism: 8, 0
- Vitamin B6 metabolism: 7, 0
- Thiamine metabolism: 7, 0
- One carbon pool by folate: 7, 0
- Lysine biosynthesis: 6, 0
- Peptidoglycan biosynthesis: 6, 0
- Tryptophan metabolism: 6, 0
- Glycerophospholipid metabolism: 5, 0
- Valine, leucine and isoleucine degradation: 5, 0
- Folate biosynthesis: 5, 0
- Propanoate metabolism: 5, 0
- Streptomycin biosynthesis: 4, 0
- Citrate cycle (TCA cycle): 4, 0
- Nitrogen metabolism: 4, 0
- Lysine degradation: 3, 0
- D-Glutamine and D-glutamate metabolism: 3, 0
- Methane metabolism: 3, 0
- Phenylalanine metabolism: 3, 0
- Glycerolipid metabolism: 3, 0
- Butanoate metabolism: 3, 0
- Carbon fixation in photosynthetic organisms: 3, 0
- Taurine and hypotaurine metabolism: 2, 0
- Benzoate degradation: 2, 0
- Lipopolysaccharide biosynthesis: 2, 0
- D-Alanine metabolism: 2, 0
- Glutathione metabolism: 2, 0
- Fatty acid degradation: 2, 0
- Selenocompound metabolism: 1, 0
- Tropane, piperidine and pyridine alkaloid biosynthesis: 1, 0
- Carbon metabolism: 1, 0
- beta-Alanine metabolism: 1, 0
- Toluene degradation: 1, 0

Biomass reaction GramPositiveBiomass auto biomass: 0.186842 L-Threonine + 0.409331 Glycine + 41.2914 ATP + 0.0154081 dCTP + 0.00793966 CoA + 0.193398 L-Arginine + 37.16 H2O + 0.00793966 NAD + 0.0114633 TTP + 0.113498 L-Methionine + 0.267561 L-Alanine + 0.00793966 NADP + 0.00793966 Pyridoxal phosphate + 0.307716 L-Valine + 0.00793966 Mg + 0.0424026 GTP + 0.00793966 ACP + 0.0154081 dGTP + 0.148326 L-Aspartate + 0.00858713 Dianteisoheptadecanoylphosphatidylglycerol + 0.0261242 CTP + 0.161028 L-Proline + 0.00180606 Bactoprenyl diphosphate + 0.00180606 Peptidoglycan polymer (n subunits) + 0.056954 L-Cysteine + 0.00793966 Putrescine + 0.00793966 Spermidine + 0.261005 L-Glutamate + 0.261005 L-Glutamine + 0.0114633 dATP + 0.34746 L-Leucine + 0.11104 L-Tyrosine + 0.00793966 Tetrahydrofolate + 0.00793966 K+ + 0.00793966 S-Adenosyl-L-methionine + Protein biosynthesis + 0.00793966 5-Methyltetrahydrofolate + 0.00793966 10-Formyltetrahydrofolate + 0.0282247 UTP + DNA replication + 0.00793966 Co2+ + 0.148326 L-Asparagine + 0.00858713 Isoheptadecanoylcardiolipin (B. subtilis) + 0.00858713 Diisoheptadecanoylphosphatidylglycerol + 0.00793966 FAD + 0.00858713 Anteisoheptadecanoylcardiolipin (B. subtilis) + 0.00793966 Ubiquinone-8 + 0.00793966 TPP + 0.00793966 Riboflavin + RNA transcription + 0.270429 L-Isoleucine + 0.00180606 glycerol teichoic acid (n=45), linked, glucose substituted + 0.176189 L-Phenylalanine + 0.323695 L-Lysine + 0.0819482 L-Histidine + 0.216753 L-Serine + 0.00793966 Fe2+ + 0.00793966 Cl- + 0.00793966 Zn2+ + 0.00793966 Sulfate + 0.00793966 Calomide + 0.00180606 glycerol teichoic acid (n=45), linked, unsubstituted + 0.00793966 Cu2+ + 0.00858713 Stearoylcardiolipin (B. subtilis) + 0.00858713 Phosphatidylglycerol dioctadecanoyl + 0.00180606 glycerol teichoic acid (n=45), linked, D-ala substituted + 0.00793966 Menaquinone 8 + 0.00793966 fe3 + 0.00180606 Stearoyllipoteichoic acid (n=24), linked, glucose substituted + 0.00793966 2-Demethylmenaquinone 8 + 0.00858713 Diisoheptadecanoylphosphatidylethanolamine + 0.00180606 Anteisoheptadecanoyllipoteichoic acid (n=24), linked, unsubstituted + 0.00858713 Dianteisoheptadecanoylphosphatidylethanolamine + 0.00793966 Siroheme + 0.00180606 Isoheptadecanoyllipoteichoic acid (n=24), linked, glucose substituted + 0.00180606 Isoheptadecanoyllipoteichoic acid (n=24), linked, D-alanine substituted + 0.00793966 Mn2+ + 0.00180606 Anteisoheptadecanoyllipoteichoic acid (n=24), linked, glucose substituted + 0.0544956 L-Tryptophan + 0.00180606 Anteisoheptadecanoyllipoteichoic acid (n=24), linked, D-alanine substituted + 0.00180606 Stearoyllipoteichoic acid (n=24), linked, D-alanine substituted + 0.00180606 Isoheptadecanoyllipoteichoic acid (n=24), linked, N-acetyl-D-glucosamine + 0.00793966 Ca2+ + 0.00180606 Stearoyllipoteichoic acid (n=24), linked, N-acetyl-D-glucosamine + 0.00793966 GSH + 0.00180606 Stearoyllipoteichoic acid (n=24), linked, unsubstituted + 0.00180606 tcam + 0.00180606 Anteisoheptadecanoyllipoteichoic acid (n=24), linked, N-acetyl-D-glucosamine + 0.00858713 phosphatidylethanolamine dioctadecanoyl + 0.00793966 Heme + 0.00180606 Isoheptadecanoyllipoteichoic acid (n=24), linked, unsubstituted => 0.184889 PPi + 41.257 H+ + 41.257 ADP + 41.2491 Phosphate + 0.00722423 Peptidoglycan polymer (n-1 subunits) + 0.00793966 Dimethylbenzimidazole + 0.00793966 apo-ACP + 0.00793966 Cobinamide + Biomass